One subsystem of 1547597.7 (emmamglass/ProbioticsAndWomensHealth), a genome-scale metabolic model of Sanguibacteroides justesenii: 9 reactions and 15 genes.
The model file names no subsystems; reactions are grouped by the subsystem or pathway that their identifiers have in BiGG, VMH, KEGG or MetaCyc, so a group may be only a fragment of its pathway.
The model names genes by KEGG entries, such as buy:D8S85_10740. These are probably homologs, not this organism's own genes.

1. Fructose-Bisphosphate Aldolase, Putative, EC 4.1.2.13
   Glyceraldehyde3-phosphate + Glycerone-phosphate <=> D-fructose-1,6-bisphosphate  (cytosol)
   Genes: buy:D8S85_10740 or msd:MYSTI_03261 or buy:D8S85_19890

2. Phosphofructokinase, EC 2.7.1.11
   D-fructose-6-phosphate + ATP <=> ADP + H+ + D-fructose-1,6-bisphosphate  (cytosol)
   Genes: buy:D8S85_20900 or buy:D8S85_18485

3. Fructose-1,6-Bisphosphatase, Putative / D-Fructose-1,6-Bisphosphate 1-Phosphohydrolase, Putative / Fbpase, Putative, EC 3.1.3.11
   H2O + D-fructose-1,6-bisphosphate <=> Phosphate + D-fructose-6-phosphate  (cytosol)
   Genes: buy:D8S85_14550

4. rxn07849, EC 1.2.99.5
   Formylmethanofuran + H2O <=> Methanofuran + Formate  (cytosol)
   Genes: has:Halsa_2209

5. Formate dehydrogenase (NADP+), EC 1.17.1.10, 1.2.1.43
   NADP + Formate => NADPH + CO2  (cytosol)
   Genes: daf:Desaf_1699 or dgi:Desgi_0792

6. Hydrogen:Coenzyme F420 Oxidoreductase, EC 1.12.98.1
   Coenzyme F420 + H2 + H+ <=> Reduced coenzyme F420  (cytosol)
   Genes: ffo:FFONT_0644

7. Coenzyme B:coenzyme M:methanophenazine oxidoreductase, EC 1.8.98.1
   CoM-S-S-CoB + Dihydromethanophenazine <=> HTP + Methanophenazine + CoM  (cytosol)
   Genes: dor:Desor_4327

8. 5,10-methylenetetrahydromethanopterin:glycine hydroxymethyltransferase, EC 2.1.2.-, 2.1.2.1
   H4MPT + L-Serine <=> 5,10-Methylenetetrahydromethanopterin + H2O + Glycine  (cytosol)
   Genes: buy:D8S85_02895 or aji:C0Z10_10315

9. carbon-monoxide,water:ferredoxin oxidoreductase, EC 1.2.7.4
   CO2 + 3 H+ + Reducedferredoxin <=> H2O + CO + Oxidizedferredoxin  (cytosol)
   Genes: mig:Metig_1379 or csr:Cspa_c21130

Genes: buy:D8S85_10740, msd:MYSTI_03261, buy:D8S85_19890, buy:D8S85_20900, buy:D8S85_18485, has:Halsa_2209, ffo:FFONT_0644, dor:Desor_4327, daf:Desaf_1699, dgi:Desgi_0792, buy:D8S85_02895, aji:C0Z10_10315, buy:D8S85_14550, mig:Metig_1379, csr:Cspa_c21130

Subsystem: Methane metabolism